109790.33 (emmamglass/ProbioticsAndWomensHealth): Metabolism of xenobiotics by cytochrome P450
Organism: Lactobacillus jensenii
20 reactions and 4 genes.
The model file names no subsystems; reactions are grouped by the subsystem or pathway that their identifiers have in BiGG, VMH, KEGG or MetaCyc, so a group may be only a fragment of its pathway.
Identifiers like lca:LSEI_2787 are KEGG genes, often of other species, which seem to stand in for this genome's matching genes.

- Chloral hydrate + NADH + H+ <-> Trichloroethanol + H2O + NAD in the cytosol. Trichloroethanol:NAD+ oxidoreductase (EC 1.1.1.1), encoded by lca:LSEI_2787 or efq:DR75_2149 or spei:EHW89_08225.
- GSH + 2,3-Epoxyaflatoxin B1 <-> Aflatoxin B1exo-8,9-epoxide-GSH in the cytosol. glutathione-S-transferase (EC 2.5.1.18), encoded by abs:AZOBR_p1130155.
- 2,2-Dichlorooxirane + GSH <-> 2-(S-Glutathionyl)acetyl chloride + Cl- + H+ in the cytosol. 1,1-Dichloroethylene-Epoxide:Glutathione S-(Chloroepoxyethyl)Transferase [2-(S-Glutathionyl)Acetyl-Chloride-Forming] (EC 2.5.1.18), encoded by abs:AZOBR_p1130155.
- TCE + GSH <-> DCVG + H+ + Cl- in the cytosol. Trichloroethene:Glutathione S-(1,2-Dichlorovinyl)Transferase (EC 2.5.1.18), encoded by abs:AZOBR_p1130155.
- GSH + 2-(S-Glutathionyl)acetyl chloride <-> 2-(S-Glutathionyl)acetyl glutathione + H+ + Cl- in the cytosol. 2-(S-Glutathionyl)Acetyl-Chloride:Glutathione 2-(S-Glutathionyl)Acetyltransferase (EC 2.5.1.18), encoded by abs:AZOBR_p1130155.
- Chloroacetyl chloride + GSH <-> S-(2-Chloroacetyl)glutathione + H+ + Cl- in the cytosol. Chloroacetyl-Chloride:Glutathione S-Chloroacetyltransferase (EC 2.5.1.18), encoded by abs:AZOBR_p1130155.
- 1-Nitronaphthalene-5,6-oxide + GSH <-> 1-Nitro-5-hydroxy-6-glutathionyl-5,6-dihydronaphthalene in the cytosol. 1-Nitro-5-Hydroxy-6-Glutathionyl-5,6-Dihydronaphthalene Glutathione-Lyase (Epoxide-Forming) (EC 2.5.1.18), encoded by abs:AZOBR_p1130155.
- 1-Nitronaphthalene-7,8-oxide + GSH <-> 1-Nitro-7-hydroxy-8-glutathionyl-7,8-dihydronaphthalene in the cytosol. 1-Nitro-7-Hydroxy-8-Glutathionyl-7,8-Dihydronaphthalene Glutathione-Lyase (Epoxide-Forming) (EC 2.5.1.18), encoded by abs:AZOBR_p1130155.
- Bromobenzene-2,3-oxide + GSH <-> 2,3-Dihydro-2-S-glutathionyl-3-hydroxy bromobenzene in the cytosol. 2,3-Dihydro-2-S-Glutathionyl-3-Hydroxy Bromobenzene Glutathione-Lyase (Epoxide-Forming) (EC 2.5.1.18), encoded by abs:AZOBR_p1130155.
- Benzo[a]pyrene-cis-7,8-dihydrodiol + GSH <-> 7,8-Dihydro-7-hydroxy-8-S-glutathionyl-benzo[a]pyrene + H2O in the cytosol. 7,8-dihydro-7-hydroxy-8-S-glutathionyl-benzo[a]pyrene hydrolase (EC 2.5.1.18), encoded by abs:AZOBR_p1130155.
- (1S,2R)-Naphthalene epoxide + GSH <-> (1S)-Hydroxy-(2S)-glutathionyl-1,2-dihydronaphthalene in the cytosol. (1S)-Hydroxy-(2S)-Glutathionyl-1,2-Dihydronaphthalene Glutathione-Lyase (Epoxide-Forming) (EC 2.5.1.18), encoded by abs:AZOBR_p1130155.
- 2,2-Dichloroacetaldehyde + GSH <-> S-(2,2-Dichloro-1-hydroxy)ethyl glutathione in the cytosol. S-(2,2-Dichloro-1-Hydroxy)Ethyl-Glutathione 2,2-Dichloroacetaldehyde-Lyase (Glutathione-Forming) (EC 2.5.1.18), encoded by abs:AZOBR_p1130155.
- Benzo[a]pyrene-4,5-oxide + GSH <-> 4,5-Dihydro-4-hydroxy-5-S-glutathionyl-benzo[a]pyrene in the cytosol. 4,5-Dihydro-4-Hydroxy-5-S-Glutathionyl-Benzo[A]Pyrene Glutathione-Lyase (Epoxide-Forming) (EC 2.5.1.18), encoded by abs:AZOBR_p1130155.
- 2-Bromoacetaldehyde + GSH <-> HBr + S-(Formylmethyl)glutathione + H+ in the cytosol. 2-Bromoacetaldehyde:Glutathione S-(Formylmethyl)Transferase (EC 2.5.1.18), encoded by abs:AZOBR_p1130155.
- 1,2-Dibromoethane + GSH <-> Glutathione episulfonium ion + H+ + 2 HBr in the cytosol. 1,2-Dibromoethane:Glutathione Ethylenetransferase (EC 2.5.1.18), encoded by abs:AZOBR_p1130155.
- GSH + (1S,2R)-Naphthalene epoxide <-> (1R)-Glutathionyl-(2R)-hydroxy-1,2-dihydronaphthalene in the cytosol. (1R)-Glutathionyl-(2R)-Hydroxy-1,2-Dihydronaphthalene Glutathione-Lyase (Epoxide-Forming) (EC 2.5.1.18), encoded by abs:AZOBR_p1130155.
- Bromobenzene-3,4-oxide + GSH <-> 3,4-Dihydro-3-hydroxy-4-S-glutathionyl bromobenzene in the cytosol. 3,4-Dihydro-3-Hydroxy-4-S-Glutathionyl Bromobenzene Glutathione-Lyase (Epoxide-Forming) (EC 2.5.1.18), encoded by abs:AZOBR_p1130155.
- GSH + 1-Nitronaphthalene-5,6-oxide <-> 1-Nitro-5-glutathionyl-6-hydroxy-5,6-dihydronaphthalene in the cytosol. 1-Nitro-5-Glutathionyl-6-Hydroxy-5,6-Dihydronaphthalene Glutathione-Lyase (Epoxide-Forming) (EC 2.5.1.18), encoded by abs:AZOBR_p1130155.
- (1R,2S)-Naphthalene epoxide + GSH <-> (1R)-Hydroxy-(2R)-glutathionyl-1,2-dihydronaphthalene in the cytosol. (1R)-Hydroxy-(2R)-Glutathionyl-1,2-Dihydronaphthalene Glutathione-Lyase (Epoxide-Forming) (EC 2.5.1.18), encoded by abs:AZOBR_p1130155.
- GSH + 1-Nitronaphthalene-7,8-oxide <-> 1-Nitro-7-glutathionyl-8-hydroxy-7,8-dihydronaphthalene in the cytosol. 1-Nitro-7-Glutathionyl-8-Hydroxy-7,8-Dihydronaphthalene Glutathione-Lyase (Epoxide-Forming) (EC 2.5.1.18), encoded by abs:AZOBR_p1130155.

Genes: lca:LSEI_2787, efq:DR75_2149, spei:EHW89_08225, abs:AZOBR_p1130155